# Cardiolipin Biosynthesis CL(i-12:0/16:0/21:0/22:0) (SMP0315080)

Organism: Mus musculus
Category: Metabolite Pathway / Metabolic

## Summary
Cardiolipin (CL) is an important component of the inner mitochondrial membrane where it constitutes about 20% of the total lipid composition. It is essential for the optimal function of numerous enzymes that are involved in mitochondrial energy metabolism (Wikipedia). Cardiolipin biosynthesis occurs mainly in the mitochondria, but there also exists an alternative synthesis route for CDP-diacylglycerol that takes place in the endoplasmic reticulum. This second route may supplement this pathway. All membrane-localized enzymes are coloured dark green in the image. First, dihydroxyacetone phosphate (or glycerone phosphate) from glycolysis is used by the cytosolic enzyme glycerol-3-phosphate dehydrogenase [NAD(+)] to synthesize sn-glycerol 3-phosphate. Second, the mitochondrial outer membrane enzyme glycerol-3-phosphate acyltransferase esterifies an acyl-group to the sn-1 position of sn-glycerol 3-phosphate to form 1-acyl-sn-glycerol 3-phosphate (lysophosphatidic acid or LPA). Third, the enzyme 1-acyl-sn-glycerol-3-phosphate acyltransferase converts LPA into phosphatidic acid (PA or 1,2-diacyl-sn-glycerol 3-phosphate) by esterifying an acyl-group to the sn-2 position of the glycerol backbone. PA is then transferred to the inner mitochondrial membrane to continue cardiolipin synthesis. Fourth, magnesium-dependent phosphatidate cytidylyltransferase catalyzes the conversion of PA into CDP-diacylglycerol. Fifth, CDP-diacylglycerol--glycerol-3-phosphate 3-phosphatidyltransferase synthesizes phosphatidylglycerophosphate (PGP). Sixth, phosphatidylglycerophosphatase and protein-tyrosine phosphatase dephosphorylates PGP to form phosphatidylglycerol (PG). Last, cardiolipin synthase catalyzes the synthesis of cardiolipin by transferring a phosphatidyl group from a second CDP-diacylglycerol to PG. It requires a divalent metal cation cofactor.

## References
PMID 3027100, PMID 3755721, PMID 3015943, PMID 1721057, PMID 16682971, PMID 16141072